One subsystem of BiGGr 562_61487, a genome-scale metabolic model of Escherichia coli (genome 562.61487): 39 reactions and 11 genes.
The model file names no subsystems; reactions are grouped by the subsystem or pathway that their identifiers have in BiGG, VMH, KEGG or MetaCyc, so a group may be only a fragment of its pathway.

1. Glycerophosphodiester phosphodiesterase (Glycerophosphocholine), EC 3.1.4.2, 3.1.4.46
   choline alfoscerate + H2O -> choline + sn-glycerol 3-phosphate(2-) + hydron  (cytosol)
   Genes: FPCKPFFP_02431

2. CDP-diacylglycerol synthetase (n-C16:0), EC 2.7.7.41
   CTP(4-) + hydron + 1,2-dihexadecanoyl-sn-glycerol-3-phosphate(2-) -> CDP-dipalmitoyl-sn-glycerol(2-) + diphosphate(3-)  (cytosol)
   Genes: FPCKPFFP_03799

3. CDP-Diacylglycerol pyrophostatase (n-C16:0), EC 3.6.1.26
   CDP-dipalmitoyl-sn-glycerol(2-) + H2O -> cytidine 5'-monophosphate(2-) + 2 hydron + 1,2-dihexadecanoyl-sn-glycerol-3-phosphate(2-)  (cytosol)
   Genes: FPCKPFFP_02998

4. aldose reductase (acetol)
   hydroxyacetone + hydron + NADH(2-) -> (R)-propane-1,2-diol + NAD(1-)  (cytosol)
   Genes: FPCKPFFP_03031

5. Phosphatidate phosphatase (n-C16:0), EC 3.1.3.4
   H2O + 1,2-dihexadecanoyl-sn-glycerol-3-phosphate(2-) -> 1,2-dipalmitoyl-sn-glycerol + phosphate  (cytosol)
   Genes: FPCKPFFP_00052

6. diacylglycerol kinase (n-C16:0), EC 2.7.1.107
   1,2-dipalmitoyl-sn-glycerol + ATP(4-) -> ADP(3-) + hydron + 1,2-dihexadecanoyl-sn-glycerol-3-phosphate(2-)  (cytosol)
   Genes: FPCKPFFP_03133

7. Glycerophosphodiester phosphodiesterase (Glycerophosphoinositol), EC 3.1.4.44
   1-(sn-glycero-3-O-phosphonato)-1D-myo-inositol + H2O -> sn-glycerol 3-phosphate(2-) + hydron + myo-inositol  (cytosol)
   Genes: FPCKPFFP_02431

8. Glycerophosphodiester phosphodiesterase (Glycerophosphocholine), EC 3.1.4.2, 3.1.4.46
   choline alfoscerate + H2O -> choline + sn-glycerol 3-phosphate(2-) + hydron  (periplasm)
   Genes: FPCKPFFP_01029

9. Glycerophosphodiester phosphodiesterase (Glycerophosphoinositol), EC 3.1.4.44
   1-(sn-glycero-3-O-phosphonato)-1D-myo-inositol + H2O -> sn-glycerol 3-phosphate(2-) + hydron + myo-inositol  (periplasm)
   Genes: FPCKPFFP_01029

10. Glycerophosphodiester phosphodiesterase (Glycerophosphoserine), EC 3.1.4.46
   sn-glycero-3-phosphoserine(1-) + H2O -> sn-glycerol 3-phosphate(2-) + hydron + L-serine  (periplasm)
   Genes: FPCKPFFP_01029

11. Glycerophosphodiester phosphodiesterase (Glycerophosphoglycerol), EC 3.1.4.46
   sn-glycero-3-phosphoglycerol(1-) + H2O -> sn-glycerol 3-phosphate(2-) + glycerol + hydron  (cytosol)
   Genes: FPCKPFFP_02431

12. Lysophospholipase L2 (2-acylglycerophosphoethanolamine, n-C14:0)
   PE(0:0/14:0) + H2O -> glycerophosphatidylethanolamine + hydron + tetradecanoate  (cytosol)
   Genes: FPCKPFFP_02828

13. Glycerophosphodiester phosphodiesterase (Glycerophosphoethanolamine), EC 3.1.4.2, 3.1.4.46
   glycerophosphatidylethanolamine + H2O -> ethanolaminium(1+) + sn-glycerol 3-phosphate(2-) + hydron  (cytosol)
   Genes: FPCKPFFP_02431

14. Phospholipase A1 (phosphatidylethanolamine, n-C16:0) (periplasm), EC 3.1.1.32
   H2O + 1,2-dihexadecanoyl-sn-glycero-3-phosphoethanolamine zwitterion -> 2-hexadecanoyl-sn-glycero-3-phosphoethanolamine zwitterion + hydron + hexadecanoate  (periplasm)
   Genes: FPCKPFFP_02824

15. Lysophospholipase L2 (2-acylglycerophosphoethanolamine, n-C18:0), EC 3.1.1.5
   2-octadecanoyl-sn-glycero-3-phosphoethanolamine + H2O -> glycerophosphatidylethanolamine + hydron + octadecanoate  (cytosol)
   Genes: FPCKPFFP_02828

16. 2-acyl-glycerophospho-ethanolamine acyltransferase (n-C18:0), EC 2.3.1.40
   2-octadecanoyl-sn-glycero-3-phosphoethanolamine + ATP(4-) + octadecanoate -> adenosine 5'-monophosphate(2-) + 1,2-distearoylphosphatidylethanolamine zwitterion + diphosphate(3-)  (cytosol)
   Genes: FPCKPFFP_01600

17. Phospholipase A1 (phosphatidylethanolamine, n-C18:0) (periplasm), EC 3.1.1.32
   H2O + 1,2-distearoylphosphatidylethanolamine zwitterion -> 2-octadecanoyl-sn-glycero-3-phosphoethanolamine + hydron + octadecanoate  (periplasm)
   Genes: FPCKPFFP_02824

18. Phosphatidate phosphatase (periplasmic, n-C14:0)
   H2O + 1,2-dimyrsitoylphosphatidate(2-) -> 1,2 ditetradecanoylglycerol + phosphate  (periplasm)
   Genes: FPCKPFFP_00052

19. Phosphatidate phosphatase (periplasmic, n-C16:0), EC 3.1.3.4
   H2O + 1,2-dihexadecanoyl-sn-glycerol-3-phosphate(2-) -> 1,2-dipalmitoyl-sn-glycerol + phosphate  (periplasm)
   Genes: FPCKPFFP_00052

20. Glycerophosphodiester phosphodiesterase (Glycerophosphoserine), EC 3.1.4.46
   sn-glycero-3-phosphoserine(1-) + H2O -> sn-glycerol 3-phosphate(2-) + hydron + L-serine  (cytosol)
   Genes: FPCKPFFP_02431

21. Lysophospholipase L1 (2-acylglycerophosphoglycerol, n-C18:0) (periplasm)
   1-octadecanoyl-sn-glycero-3-phospho-(1'-sn-glycerol)(1-) + H2O -> sn-glycero-3-phosphoglycerol(1-) + hydron + octadecanoate  (periplasm)
   Genes: FPCKPFFP_04168

22. Glycerophosphodiester phosphodiesterase (Glycerophosphoglycerol), EC 3.1.4.46
   sn-glycero-3-phosphoglycerol(1-) + H2O -> sn-glycerol 3-phosphate(2-) + glycerol + hydron  (periplasm)
   Genes: FPCKPFFP_01029

23. Lysophospholipase L1 (2-acylglycerophosphoglycerol, n-C16:0) (periplasm)
   1-hexadecanoyl-sn-glycero-3-phospho-(1'-sn-glycerol)(1-) + H2O -> sn-glycero-3-phosphoglycerol(1-) + hydron + hexadecanoate  (periplasm)
   Genes: FPCKPFFP_04168

24. Phospholipase A2 (phosphatidylethanolamine, n-C16:0) (periplasm)
   H2O + 1,2-dihexadecanoyl-sn-glycero-3-phosphoethanolamine zwitterion -> 1-hexadecanoyl-sn-glycero-3-phosphoethanolamine zwitterion + hydron + hexadecanoate  (periplasm)
   Genes: FPCKPFFP_02824

25. Lysophospholipase L1 (2-acylglycerophosphoethanolamine, n-C16:0) (periplasm)
   1-hexadecanoyl-sn-glycero-3-phosphoethanolamine zwitterion + H2O -> glycerophosphatidylethanolamine + hydron + hexadecanoate  (periplasm)
   Genes: FPCKPFFP_04168

26. Glycerophosphodiester phosphodiesterase (Glycerophosphoethanolamine), EC 3.1.4.2, 3.1.4.46
   glycerophosphatidylethanolamine + H2O -> ethanolaminium(1+) + sn-glycerol 3-phosphate(2-) + hydron  (periplasm)
   Genes: FPCKPFFP_01029

27. Lysophospholipase L1 (2-acylglycerophosphotidate, n-C18:0) (periplasm), EC 3.1.1.5
   1-stearoyl-sn-glycero-3-phosphate(2-) + H2O -> sn-glycerol 3-phosphate(2-) + hydron + octadecanoate  (periplasm)
   Genes: FPCKPFFP_04168

28. Lysophospholipase L1 (2-acylglycerophosphoethanolamine, n-C14:0) (periplasm)
   1-myristoyl-sn-glycero-3-phosphoethanolamine zwitterion + H2O -> glycerophosphatidylethanolamine + hydron + tetradecanoate  (periplasm)
   Genes: FPCKPFFP_04168

29. Lysophospholipase L1 (2-acylglycerophosphoglycerol, n-C14:0) (periplasm)
   1-tetradecanoyl-sn-glycero-3-phospho-(1'-sn-glycerol)(1-) + H2O -> sn-glycero-3-phosphoglycerol(1-) + hydron + tetradecanoate  (periplasm)
   Genes: FPCKPFFP_04168

30. Lysophospholipase L2 (2-acylglycerophosphoethanolamine, n-C16:0), EC 3.1.1.5
   2-hexadecanoyl-sn-glycero-3-phosphoethanolamine zwitterion + H2O -> glycerophosphatidylethanolamine + hydron + hexadecanoate  (cytosol)
   Genes: FPCKPFFP_02828

31. 2-acyl-glycerophospho-ethanolamine acyltransferase (n-C16:0), EC 2.3.1.40
   2-hexadecanoyl-sn-glycero-3-phosphoethanolamine zwitterion + ATP(4-) + hexadecanoate -> adenosine 5'-monophosphate(2-) + 1,2-dihexadecanoyl-sn-glycero-3-phosphoethanolamine zwitterion + diphosphate(3-)  (cytosol)
   Genes: FPCKPFFP_01600

32. Phospholipase A2 (phosphatidate, n-C16:0) (periplasm), EC 3.1.1.4
   H2O + 1,2-dihexadecanoyl-sn-glycerol-3-phosphate(2-) -> 1-palmitoyl-sn-glycerol 3-phosphate(2-) + hydron + hexadecanoate  (periplasm)
   Genes: FPCKPFFP_02824

33. Lysophospholipase L1 (2-acylglycerophosphotidate, n-C16:0) (periplasm), EC 3.1.1.5
   1-palmitoyl-sn-glycerol 3-phosphate(2-) + H2O -> sn-glycerol 3-phosphate(2-) + hydron + hexadecanoate  (periplasm)
   Genes: FPCKPFFP_04168

34. Lysophospholipase L1 (2-acylglycerophosphotidate, n-C12:0) (periplasm), EC 3.1.1.5
   1-lauroyl-sn-glycerol 3-phosphate(2-) + H2O -> dodecanoate + sn-glycerol 3-phosphate(2-) + hydron  (periplasm)
   Genes: FPCKPFFP_04168

35. Lysophospholipase L1 (2-acylglycerophosphoethanolamine, n-C12:0) (periplasm)
   PE(12:0/0:0) + H2O -> dodecanoate + glycerophosphatidylethanolamine + hydron  (periplasm)
   Genes: FPCKPFFP_04168

36. Phospholipase A2 (phosphatidylethanolamine, n-C18:0) (periplasm)
   H2O + 1,2-distearoylphosphatidylethanolamine zwitterion -> 1-stearoyl-sn-glycero-3-phosphoethanolamine + hydron + octadecanoate  (periplasm)
   Genes: FPCKPFFP_02824

37. Lysophospholipase L1 (2-acylglycerophosphoethanolamine, n-C18:0) (periplasm)
   1-stearoyl-sn-glycero-3-phosphoethanolamine + H2O -> glycerophosphatidylethanolamine + hydron + octadecanoate  (periplasm)
   Genes: FPCKPFFP_04168

38. diacylglycerol kinase (n-C14:0)
   1,2 ditetradecanoylglycerol + ATP(4-) -> ADP(3-) + hydron + 1,2-dimyrsitoylphosphatidate(2-)  (cytosol)
   Genes: FPCKPFFP_03133

39. Phosphatidate phosphatase (n-C14:0)
   H2O + 1,2-dimyrsitoylphosphatidate(2-) -> 1,2 ditetradecanoylglycerol + phosphate  (cytosol)
   Genes: FPCKPFFP_00052

Genes: FPCKPFFP_02431, FPCKPFFP_01029, FPCKPFFP_02828, FPCKPFFP_02824, FPCKPFFP_01600, FPCKPFFP_03799, FPCKPFFP_00052, FPCKPFFP_02998, FPCKPFFP_03031, FPCKPFFP_04168, FPCKPFFP_03133

Subsystem: Glycerophospholipid metabolism